Terpenoid backbone biosynthesis in an organism or community that the file does not name
Subsystem of SRR9274674.asm1 (Gibbons-Lab/2021_microbiome_course_data), a genome-scale metabolic model of an organism or community that the file does not name. It holds 3 reactions and 3 genes.
The model file names no subsystems; reactions are grouped by the subsystem or pathway that their identifiers have in BiGG, VMH, KEGG or MetaCyc, so a group may be only a fragment of its pathway.

reaction | equation | compartment | EC | gene rule | PMID
GGTT: Geranylgeranyltranstransferase | Geranylgeranyl diphosphate + Isopentenyl diphosphate => All trans Pentaprenyl diphosphate + Diphosphate | cytosol | 2.5.1.81 | k141_296_80 or k141_58_68 | -
PPTT: Trans pentaprenyltranstransferase | Isopentenyl diphosphate + All trans Pentaprenyl diphosphate => All trans Hexaprenyl diphosphate + Diphosphate | cytosol | 2.5.1.- | k141_58_68 | -
MECDPDH_syn: 2C-methyl-D-erythritol 2,4 cyclodiphosphate dehydratase | 2-C-methyl-D-erythritol 2,4-cyclodiphosphate + NADPH => 1-hydroxy-2-methyl-2-(E)-butenyl 4-diphosphate + H2O + NADP+ | cytosol | - | k141_443_13 | -